1340842.3 (emmamglass/Bacterial_Pathogens_GENRE_Database): Thiamine metabolism
Organism: Campylobacter jejuni subsp. jejuni str. RM3420
9 reactions and 10 genes.
The model file names no subsystems; reactions are grouped by the subsystem or pathway that their identifiers have in BiGG, VMH, KEGG or MetaCyc, so a group may be only a fragment of its pathway.
Gene identifiers with a prefix, such as cjn:ICDCCJ07001_414, appear to be sequence matches in KEGG and can belong to other species.

1. rxn02485 (rxn02485_c)
   Toxopyrimidine -> AIR  (cytosol)
   Genes: cjn:ICDCCJ07001_414

2. 1-Deoxy-D-Xylulose-5-Phosphate Synthase (rxn27845_c), EC 2.2.1.7
   Pyruvate + H+ + Glyceraldehyde3-phosphate -> 1-deoxy-D-xylulose5-phosphate + CO2  (cytosol)
   Genes: cjn:ICDCCJ07001_294

3. Thiamin Hydrolase (rxn32104_c), EC 3.5.99.2
   4-Methyl-5--2-hydroxyethyl-thiazole + Toxopyrimidine -> Thiamin + H2O  (cytosol)
   Genes: cjj:CJJ81176_0466

4. Hydroxymethylpyrimidine Kinase (Phosphorylating) (rxn28046_c), EC 2.7.1.49
   ATP + Toxopyrimidine <-> ADP + H+ + 4-Amino-5-phosphomethyl-2-methylpyrimidine  (cytosol)
   Genes: cjj:CJJ81176_1100

5. Hydroxymethylpyrimidine Phosphokinase (rxn28109_c), EC 2.7.4.7
   4-Amino-5-phosphomethyl-2-methylpyrimidine + ATP <-> ADP + 4-Amino-2-methyl-5-diphosphomethylpyrimidine  (cytosol)
   Genes: cjj:CJJ81176_1100

6. Tmp-Ppase (rxn29006_c), EC 2.5.1.3
   4-Methyl-5--2-phosphoethyl-thiazole + 4-Amino-2-methyl-5-diphosphomethylpyrimidine + H+ <-> PPi + Thiamine phosphate  (cytosol)
   Genes: cjj:CJJ81176_1099 or cjj:CJJ81176_1064

7. ATP:thiamin-phosphate phosphotransferase (rxn38718_c), EC 2.7.4.16
   Thiamine phosphate + ATP -> ADP + TPP  (cytosol)
   Genes: cjer:H730_08275 or fin:KQS_13370

8. Thiamin Diphosphate Phosphohydrolase (rxn31790_c), EC 3.6.1.15
   H2O + TPP <-> Phosphate + H+ + Thiamine phosphate  (cytosol)
   Genes: psuu:Psuf_007680

9. Rxnqt-4191.D (rxn33098_c), EC 3.1.3.-, 3.1.3.100, 3.1.3.2
   H2O + Thiamine phosphate -> Phosphate + H+ + Thiamin  (cytosol)
   Genes: psuu:Psuf_007680 or llm:llmg_1854